Model Exported from COBRA Toolbox (rangel10/tesis-repo): Other
Organism: Saccharomyces cerevisiae S288C
10 reactions and 11 genes.

- 2',3'-Cyclic AMP + H2O + H+ -> Adenosine 2 phosphate in the cytoplasm. ADP ribose 2 3 cyclic phosphodiesterase, encoded by CPD1 [YGR247W].
- 2 Deoxy D glucose 6 phosphate + H2O -> 2 Deoxy D glucose + Phosphate in the cytoplasm. 2 deoxyglucose 6 phosphatase (EC 3.1.3.68), encoded by DOG1 [YHR044C] or DOG2 [YHR043C].
- Trans-Aconitate + S-Adenosyl-L-methionine -> S-Adenosyl-L-homocysteine + E 3 carboxyl 2 pentenedioate 5 methyl ester in the cytoplasm. Trans aconitate 3 methyltransferase, encoded by TMT1 [YER175C].
- CO2 + H2O <-> H+ + Bicarbonate in the cytoplasm. HCO3 equilibration reaction (EC 4.2.1.1), no gene assigned.
- CO2 + H2O <-> H+ + Bicarbonate in the mitochondrion. HCO3 equilibration reaction (EC 4.2.1.1), no gene assigned.
- CO2 + H2O <-> H+ + Bicarbonate in the nucleus. HCO3 equilibrium reaction  nuclear (EC 4.2.1.1), no gene assigned.
- Hydrogen peroxide + Reduced thioredoxin -> 2 H2O + Oxidized thioredoxin in the cytoplasm. Hydrogen peroxide reductase (thioredoxin) (EC 1.11.1.15, 1.11.1.16), encoded by (TRX1 [YLR043C] and TSA2 [YDR453C]) or (TRX2 [YGR209C] and TSA2 [YDR453C]).
- Hydrogen peroxide + Reduced thioredoxin <-> 2 H2O + Oxidized thioredoxin in the mitochondrion. Hydrogen peroxide reductase  thioredoxin   mitochondrial (EC 1.11.1.15, 1.11.1.16), encoded by PRX1 [YBL064C] and TRX3 [YCR083W].
- Hydrogen peroxide + Reduced thioredoxin -> 2 H2O + Oxidized thioredoxin in the nucleus. Thioredoxin  nuclear  irreversible (EC 1.11.1.15, 1.11.1.16), encoded by (DOT5 [YIL010W] and TRX1 [YLR043C]) or (DOT5 [YIL010W] and TRX2 [YGR209C]).
- Hydrogen peroxide + Reduced thioredoxin <-> 2 H2O + Oxidized thioredoxin in the peroxisome. Hydrogen peroxide reductase  thioredoxin   peroxisomal (EC 1.11.1.15, 1.11.1.16), encoded by (AHP1 [YLR109W] and TRX1 [YLR043C]) or (AHP1 [YLR109W] and TRX2 [YGR209C]).

Genes: CPD1, DOG1, DOG2, TMT1, TRX1, TSA2, TRX2, PRX1, TRX3, DOT5, AHP1